Path2Models BMID000000142150: Nicotinate and nicotinamide metabolism
Organism: Deinococcus peraridilitoris (strain DSM 19664 / LMG 22246 / CIP 109416 / KR-200)
16 reactions and 12 genes.
The model assigns no subsystems; reactions are grouped by the KEGG pathway of their KEGG reaction, so a group may be only a fragment of its pathway. Arrows are two-way because the pipeline did not curate directions.

1. L-aspartate:oxygen oxidoreductase, EC 1.4.3.16
   H(+) + hydrogen peroxide + Iminoaspartate <-> dioxygen + L-aspartate(1-)  (intracellular)
   Genes: Deipe_2573
   KEGG R00481

2. L-aspartate:NADP+ oxidoreductase (deaminating), EC 1.4.1.21
   H(+) + H(+) + Iminoaspartate + NADPH <-> L-aspartate(1-) + NADP(+)  (intracellular)
   Genes: Deipe_2573
   KEGG R07407

3. L-aspartate:NAD+ oxidoreductase (deaminating), EC 1.4.1.21
   H(+) + H(+) + NADH(2-) + Iminoaspartate <-> L-aspartate(1-) + NAD(+)  (intracellular)
   Genes: Deipe_2573
   KEGG R07410

4. deamido-NAD+:ammonia ligase (AMP-forming), EC 6.3.1.5, 6.3.5.1
   H(+) + diphosphate(3-) + AMP + NAD(+) <-> NH4(+) + ATP + deamido-NAD(2-)  (intracellular)
   Genes: Deipe_3381
   KEGG R00189

5. Deamino-NAD+ nucleotidohydrolase, EC 3.6.1.22, 3.6.1.9
   H2O + deamido-NAD(2-) <-> 2 H(+) + AMP + nicotinate beta-D-ribonucleotide  (intracellular)
   Genes: Deipe_0126
   KEGG R03004

6. Nicotinate-nucleotide:pyrophosphate phosphoribosyltransferase (carboxylating), EC 2.4.2.19
   2 H(+) + 5-phosphoribosyl diphosphate + quinolinate(2-) <-> diphosphate(3-) + CO(2) + nicotinate beta-D-ribonucleotide  (intracellular)
   Genes: Deipe_2574
   KEGG R03348

7. Nicotinate D-ribonucleotide phosphohydrolase, EC 3.1.3.5
   nicotinate beta-D-ribonucleotide + H2O <-> beta-D-ribosylnicotinate + phosphate  (intracellular)
   Genes: Deipe_1328 or Deipe_3198
   KEGG R03346

8. Nicotinate D-ribonucleoside:orthophosphate ribosyltransferase, EC 2.4.2.1
   H(+) + nicotinate + alpha-D-ribose 1-phosphate(2-) <-> beta-D-ribosylnicotinate + phosphate  (intracellular)
   Genes: Deipe_0113 or Deipe_3374
   KEGG R02295

9. ATP:nicotinamide-nucleotide adenylyltransferase, EC 2.7.7.1, 2.7.7.18
   H(+) + nicotinate beta-D-ribonucleotide + ATP <-> diphosphate(3-) + deamido-NAD(2-)  (intracellular)
   Genes: Deipe_2542
   KEGG R03005

10. Deamido-NAD+:L-glutamine amido-ligase (AMP-forming), EC 6.3.1.5, 6.3.5.1
   H2O + ATP + deamido-NAD(2-) + L-glutamine zwitterion <-> H(+) + diphosphate(3-) + AMP + NAD(+) + L-glutamate  (intracellular)
   Genes: Deipe_3381
   KEGG R00257

11. NAD+ phosphohydrolase, EC 3.6.1.22, 3.6.1.9, 6.5.1.2
   H2O + NAD(+) <-> 2 H(+) + AMP + beta-nicotinamide D-ribonucleotide  (intracellular)
   Genes: Deipe_0126
   KEGG R00103

12. ATP:nicotinamide-nucleotide adenylyltransferase, EC 2.7.7.1, 2.7.7.18
   H(+) + ATP + beta-nicotinamide D-ribonucleotide <-> diphosphate(3-) + NAD(+)  (intracellular)
   Genes: Deipe_2542
   KEGG R00137

13. Nicotinate D-ribonucleotide:diphosphate phosphoribosyltransferase, EC 2.4.2.11
   H(+) + nicotinate + 5-phosphoribosyl diphosphate <-> diphosphate(3-) + nicotinate beta-D-ribonucleotide  (intracellular)
   Genes: Deipe_2541 or Deipe_3379
   KEGG R01724

14. Nicotinamide ribonucleotide phosphohydrolase, EC 3.1.3.5
   H2O + beta-nicotinamide D-ribonucleotide <-> beta-nicotinamide D-riboside + phosphate  (intracellular)
   Genes: Deipe_1328 or Deipe_3198
   KEGG R02323

15. N-Ribosylnicotinamide:orthophosphate ribosyltransferase, EC 2.4.2.1
   H(+) + nicotinamide + alpha-D-ribose 1-phosphate(2-) <-> beta-nicotinamide D-riboside + phosphate  (intracellular)
   Genes: Deipe_0113 or Deipe_3374
   KEGG R02294

16. glycerone phosphate:iminosuccinate alkyltransferase (cyclizing), EC 2.5.1.72
   Iminoaspartate + glycerone phosphate <-> 2 H2O + quinolinate(2-) + phosphate  (intracellular)
   Genes: Deipe_2575
   KEGG R04292

Genes: Deipe_0126, Deipe_2573, Deipe_2575, Deipe_2574, Deipe_1328, Deipe_3198, Deipe_0113, Deipe_3374, Deipe_2542, Deipe_3381, Deipe_2541, Deipe_3379